Cardiolipin Biosynthesis CL(20:2(11Z,14Z)/18:2(9Z,12Z)/18:0/22:5(7Z,10Z,13Z,16Z,19Z)) (SMP0703396)

Organism: Rattus norvegicus
Category: Metabolite Pathway / Metabolic
Propagated by homology from SMP

Description:
Cardiolipin (CL) is an important component of the inner mitochondrial membrane where it constitutes about 20% of the total lipid composition. It is essential for the optimal function of numerous enzymes that are involved in mitochondrial energy metabolism (Wikipedia). Cardiolipin biosynthesis occurs mainly in the mitochondria, but there also exists an alternative synthesis route for CDP-diacylglycerol that takes place in the endoplasmic reticulum. This second route may supplement this pathway. All membrane-localized enzymes are coloured dark green in the image. First, dihydroxyacetone phosphate (or glycerone phosphate) from glycolysis is used by the cytosolic enzyme glycerol-3-phosphate dehydrogenase [NAD(+)] to synthesize sn-glycerol 3-phosphate. Second, the mitochondrial outer membrane enzyme glycerol-3-phosphate acyltransferase esterifies an acyl-group to the sn-1 position of sn-glycerol 3-phosphate to form 1-acyl-sn-glycerol 3-phosphate (lysophosphatidic acid or LPA). Third, the enzyme 1-acyl-sn-glycerol-3-phosphate acyltransferase converts LPA into phosphatidic acid (PA or 1,2-diacyl-sn-glycerol 3-phosphate) by esterifying an acyl-group to the sn-2 position of the glycerol backbone. PA is then transferred to the inner mitochondrial membrane to continue cardiolipin synthesis. Fourth, magnesium-dependent phosphatidate cytidylyltransferase catalyzes the conversion of PA into CDP-diacylglycerol. Fifth, CDP-diacylglycerol--glycerol-3-phosphate 3-phosphatidyltransferase synthesizes phosphatidylglycerophosphate (PGP). Sixth, phosphatidylglycerophosphatase and protein-tyrosine phosphatase dephosphorylates PGP to form phosphatidylglycerol (PG). Last, cardiolipin synthase catalyzes the synthesis of cardiolipin by transferring a phosphatidyl group from a second CDP-diacylglycerol to PG. It requires a divalent metal cation cofactor.

References:
PMID 15057822, PMID 22673903, PMID 15489334, PMID 15632090